glycogen degradation II in an organism or community that the file does not name
Subsystem of Faecimonas_gallistercoris_corn_gapFilled_adapted (ParkinsonLab/Chicken_microbiome), a genome-scale metabolic model of an organism or community that the file does not name. It holds 5 reactions and 1 gene.

- Glucose-1-phosphate <-> D-glucose-6-phosphate in the cytosol. alpha-D-Glucose 1-phosphate 1,6-phosphomutase (EC 5.4.2.2, 2.7.5.1), encoded by k141_339_4904_6241. KEGG R08639; MetaNetX MNXR102548.
- Ribose 1-phosphate <-> ribose-5-phosphate in the cytosol. D-Ribose 1,5-phosphomutase (EC 5.4.2.2, 2.7.5.1), encoded by k141_339_4904_6241. MetaNetX MNXR106810.
- alpha-D-Hexose 1-phosphate <-> alpha-D-Hexose 6-phosphate in the cytosol. alpha-D-Hexose 1-phosphate 1,6-phosphomutase (EC 5.4.2.2, 2.7.5.1), encoded by k141_339_4904_6241. KEGG R03319; MetaNetX MNXR108091.
- Glucose-1-phosphate <-> beta-D-Glucose 6-phosphate in the cytosol. alpha-D-glucose 1,6-phosphomutase (EC 5.4.2.2, 2.7.5.1), encoded by k141_339_4904_6241.
- Ribose 1-phosphate <-> alpha-D-Ribose 5-phosphate in the cytosol. D-Ribose 1,5-phosphomutase (EC 5.4.2.2, 2.7.5.1), encoded by k141_339_4904_6241.